One subsystem of Path2Models BMID000000140973, a genome-scale metabolic model of Allochromatium vinosum (strain ATCC 17899 / DSM 180 / NBRC 103801 / D): 1 reaction and 1 gene.
The model assigns no subsystems; reactions are grouped by the KEGG pathway of their KEGG reaction, so a group may be only a fragment of its pathway. Arrows are two-way because the pipeline did not curate directions.

- H(+) + GDP-alpha-D-mannose + Dolichyl phosphate ⇌ Dolichyl phosphate D-mannose + GDP(2-) in the intracellular. GDPmannose:dolichyl-phosphate O-beta-D-mannosyltransferase (EC 2.4.1.83), encoded by Alvin_1358.

Subsystem: N-Glycan biosynthesis